# Biosynthesis of amino acids - Thalassotalea nanhaiensis
KEGG pathway tnn01230
Organism: Thalassotalea nanhaiensis (Prokaryotes > Bacteria > other Gammaproteobacteria > Thalassotalea)
Derived from the reference map by orthology, which does not show that the pathway is active here.
Only part of this genome's gene assignments is listed here.
Class: Pathway map

Valine/isoleucine biosynthesis, pyruvate => valine / 2-oxobutanoate => isoleucine (module M00019, complete in this genome):
1) Pyruvate => (S)-2-Acetolactate. (S)-2-Acetolactate + CO2 <=> 2 Pyruvate (R00226, EC 2.2.1.6). Catalysed by acetolactate synthase I/III small subunit: ilvN (RI845_08160).
2) (S)-2-Acetolactate <=> 3-Hydroxy-3-methyl-2-oxobutanoic acid (R05071, EC 1.1.1.86). Catalysed by ketol-acid reductoisomerase: ilvC (RI845_00870).
3) 3-Hydroxy-3-methyl-2-oxobutanoic acid => (R)-2,3-Dihydroxy-3-methylbutanoate. (R)-2,3-Dihydroxy-3-methylbutanoate + NADP+ <=> 3-Hydroxy-3-methyl-2-oxobutanoic acid + NADPH + H+ (R04440, EC 1.1.1.86). Catalysed by ketol-acid reductoisomerase: ilvC.
- Alternative to steps 2-3: (S)-2-Acetolactate => (R)-2,3-Dihydroxy-3-methylbutanoate. (R)-2,3-Dihydroxy-3-methylbutanoate + NADP+ <=> (S)-2-Acetolactate + NADPH + H+ (R04439, EC 1.1.1.86). Catalysed by ketol-acid reductoisomerase: ilvC.
4) (R)-2,3-Dihydroxy-3-methylbutanoate => 3-Methyl-2-oxobutanoic acid. (R)-2,3-Dihydroxy-3-methylbutanoate <=> 3-Methyl-2-oxobutanoic acid + H2O (R04441, EC 4.2.1.9). Catalysed by dihydroxy-acid dehydratase: ilvD (RI845_00890).
5) 3-Methyl-2-oxobutanoic acid <=> L-Valine. L-Valine + 2-Oxoglutarate <=> 3-Methyl-2-oxobutanoic acid + L-Glutamate (R01214, EC 2.6.1.42). Catalysed by branched-chain amino acid aminotransferase: RI845_17585.
6) New starting compound: 2-Oxobutanoate => (S)-2-Aceto-2-hydroxybutanoate. Pyruvate + 2-Oxobutanoate <=> (S)-2-Aceto-2-hydroxybutanoate + CO2 (R08648, EC 2.2.1.6). Catalysed by acetolactate synthase I/III small subunit: ilvN.
7) (S)-2-Aceto-2-hydroxybutanoate <=> (R)-3-Hydroxy-3-methyl-2-oxopentanoate (R05069, EC 1.1.1.86). Catalysed by ketol-acid reductoisomerase: ilvC.
8) (R)-3-Hydroxy-3-methyl-2-oxopentanoate => (R)-2,3-Dihydroxy-3-methylpentanoate. (R)-2,3-Dihydroxy-3-methylpentanoate + NADP+ <=> (R)-3-Hydroxy-3-methyl-2-oxopentanoate + NADPH + H+ (R05068, EC 1.1.1.86). Catalysed by ketol-acid reductoisomerase: ilvC.
9) (R)-2,3-Dihydroxy-3-methylpentanoate => (S)-3-Methyl-2-oxopentanoic acid. (R)-2,3-Dihydroxy-3-methylpentanoate <=> (S)-3-Methyl-2-oxopentanoic acid + H2O (R05070, EC 4.2.1.9). Catalysed by dihydroxy-acid dehydratase: ilvD.
10) (S)-3-Methyl-2-oxopentanoic acid <=> L-Isoleucine. L-Isoleucine + 2-Oxoglutarate <=> (S)-3-Methyl-2-oxopentanoic acid + L-Glutamate (R02199, EC 2.6.1.42). Catalysed by branched-chain amino acid aminotransferase: RI845_17585.

Histidine biosynthesis, PRPP => histidine (module M00026, complete in this genome):
1) 5-Phospho-alpha-D-ribose 1-diphosphate => 1-(5-Phospho-D-ribosyl)-ATP. 1-(5-Phospho-D-ribosyl)-ATP + Diphosphate <=> ATP + 5-Phospho-alpha-D-ribose 1-diphosphate (R01071, EC 2.4.2.17). Catalysed by ATP phosphoribosyltransferase: hisG (RI845_07105).
2) 1-(5-Phospho-D-ribosyl)-ATP => Phosphoribosyl-AMP. 1-(5-Phospho-D-ribosyl)-ATP + H2O <=> Phosphoribosyl-AMP + Diphosphate (R04035, EC 3.6.1.31). Catalysed by phosphoribosyl-AMP cyclohydrolase / phosphoribosyl-ATP pyrophosphohydrolase: hisIE (RI845_07070).
3) Phosphoribosyl-AMP => 5-(5-Phospho-D-ribosylaminoformimino)-1-(5-phosphoribosyl)-imidazole-4-carboxamide. Phosphoribosyl-AMP + H2O <=> 5-(5-Phospho-D-ribosylaminoformimino)-1-(5-phosphoribosyl)-imidazole-4-carboxamide (R04037, EC 3.5.4.19). Catalysed by phosphoribosyl-AMP cyclohydrolase / phosphoribosyl-ATP pyrophosphohydrolase: hisIE.
4) 5-(5-Phospho-D-ribosylaminoformimino)-1-(5-phosphoribosyl)-imidazole-4-carboxamide <=> N-(5'-Phospho-D-1'-ribulosylformimino)-5-amino-1-(5''-phospho-D-ribosyl)-4-imidazolecarboxamide (R04640, EC 5.3.1.16). Catalysed by phosphoribosylformimino-5-aminoimidazole carboxamide ribotide isomerase: hisA (RI845_07080).
5) N-(5'-Phospho-D-1'-ribulosylformimino)-5-amino-1-(5''-phospho-D-ribosyl)-4-imidazolecarboxamide => D-erythro-1-(Imidazol-4-yl)glycerol 3-phosphate. N-(5'-Phospho-D-1'-ribulosylformimino)-5-amino-1-(5''-phospho-D-ribosyl)-4-imidazolecarboxamide + L-Glutamine <=> D-erythro-1-(Imidazol-4-yl)glycerol 3-phosphate + 1-(5'-Phosphoribosyl)-5-amino-4-imidazolecarboxamide + L-Glutamate (R04558, EC 4.3.2.10). Catalysed by imidazole glycerol-phosphate synthase subunit HisF: hisF (RI845_07075); imidazole glycerol-phosphate synthase subunit HisH: hisH (RI845_07085).
6) D-erythro-1-(Imidazol-4-yl)glycerol 3-phosphate => 3-(Imidazol-4-yl)-2-oxopropyl phosphate. D-erythro-1-(Imidazol-4-yl)glycerol 3-phosphate <=> 3-(Imidazol-4-yl)-2-oxopropyl phosphate + H2O (R03457, EC 4.2.1.19). Catalysed by imidazoleglycerol-phosphate dehydratase / histidinol-phosphatase: hisB (RI845_07090).
7) 3-(Imidazol-4-yl)-2-oxopropyl phosphate => L-Histidinol phosphate. L-Histidinol phosphate + 2-Oxoglutarate <=> 3-(Imidazol-4-yl)-2-oxopropyl phosphate + L-Glutamate (R03243, EC 2.6.1.9). Catalysed by histidinol-phosphate aminotransferase: hisC (RI845_07095).
8) L-Histidinol phosphate => L-Histidinol. L-Histidinol phosphate + H2O <=> L-Histidinol + Orthophosphate (R03013, EC 3.1.3.15). Catalysed by imidazoleglycerol-phosphate dehydratase / histidinol-phosphatase: hisB.
9) L-Histidinol => L-Histidinal. L-Histidinol + NAD+ <=> L-Histidinal + NADH + H+ (R03012, EC 1.1.1.23). Catalysed by histidinol dehydrogenase: hisD (RI845_07100).
10) L-Histidinal => L-Histidine. L-Histidinal + H2O + NAD+ <=> L-Histidine + NADH + H+ (R01163, EC 1.1.1.23). Catalysed by histidinol dehydrogenase: hisD.

Shikimate pathway, phosphoenolpyruvate + erythrose-4P => chorismate (module M00022, complete in this genome):
1) Phosphoenolpyruvate + D-Erythrose 4-phosphate => 2-Dehydro-3-deoxy-D-arabino-heptonate 7-phosphate. Phosphoenolpyruvate + D-Erythrose 4-phosphate + H2O <=> 2-Dehydro-3-deoxy-D-arabino-heptonate 7-phosphate + Orthophosphate (R01826, EC 2.5.1.54). Catalysed by 3-deoxy-7-phosphoheptulonate synthase: aroG (RI845_09010), RI845_09070.
2) 2-Dehydro-3-deoxy-D-arabino-heptonate 7-phosphate => 3-Dehydroquinate. 2-Dehydro-3-deoxy-D-arabino-heptonate 7-phosphate <=> 3-Dehydroquinate + Orthophosphate (R03083, EC 4.2.3.4). Catalysed by 3-dehydroquinate synthase: aroB (RI845_01450).
3) 3-Dehydroquinate => 3-Dehydroshikimate. 3-Dehydroquinate <=> 3-Dehydroshikimate + H2O (R03084, EC 4.2.1.10). Catalysed by 3-dehydroquinate dehydratase II: aroQ (RI845_02725).
4) 3-Dehydroshikimate => Shikimate. Shikimate + NADP+ <=> 3-Dehydroshikimate + NADPH + H+ (R02413, EC 1.1.1.25). Catalysed by shikimate dehydrogenase: aroE (RI845_00135).
5) Shikimate => Shikimate 3-phosphate. ATP + Shikimate <=> ADP + Shikimate 3-phosphate (R02412, EC 2.7.1.71). Catalysed by shikimate kinase: aroK (RI845_01445).
6) Shikimate 3-phosphate => 5-O-(1-Carboxyvinyl)-3-phosphoshikimate. Phosphoenolpyruvate + Shikimate 3-phosphate <=> Orthophosphate + 5-O-(1-Carboxyvinyl)-3-phosphoshikimate (R03460, EC 2.5.1.19). Catalysed by 3-phosphoshikimate 1-carboxyvinyltransferase: aroA (RI845_07675).
7) 5-O-(1-Carboxyvinyl)-3-phosphoshikimate => Chorismate. 5-O-(1-Carboxyvinyl)-3-phosphoshikimate <=> Chorismate + Orthophosphate (R01714, EC 4.2.3.5). Catalysed by chorismate synthase: aroC (RI845_05375).

Lysine biosynthesis, succinyl-DAP pathway, aspartate => lysine (module M00016, complete in this genome):
1) L-Aspartate => 4-Phospho-L-aspartate. ATP + L-Aspartate <=> ADP + 4-Phospho-L-aspartate (R00480, EC 2.7.2.4). Catalysed by aspartate kinase: lysC (RI845_10400); bifunctional aspartokinase / homoserine dehydrogenase 1: thrA (RI845_15210); bifunctional aspartokinase / homoserine dehydrogenase 2: metL (RI845_01220).
2) 4-Phospho-L-aspartate => L-Aspartate 4-semialdehyde. Reaction R02291.
3) L-Aspartate 4-semialdehyde => (2S,4S)-4-Hydroxy-2,3,4,5-tetrahydrodipicolinate. L-Aspartate 4-semialdehyde + Pyruvate <=> (2S,4S)-4-Hydroxy-2,3,4,5-tetrahydrodipicolinate + H2O (R10147, EC 4.3.3.7). Catalysed by 4-hydroxy-tetrahydrodipicolinate synthase: dapA (RI845_03840), dapA (RI845_16680).
4) (2S,4S)-4-Hydroxy-2,3,4,5-tetrahydrodipicolinate => 2,3,4,5-Tetrahydrodipicolinate. 2,3,4,5-Tetrahydrodipicolinate + NAD+ + H2O <=> (2S,4S)-4-Hydroxy-2,3,4,5-tetrahydrodipicolinate + NADH + H+ (R04198, EC 1.17.1.8). Catalysed by 4-hydroxy-tetrahydrodipicolinate reductase: dapB (RI845_07210). Alternatively: 2,3,4,5-Tetrahydrodipicolinate + NADP+ + H2O <=> (2S,4S)-4-Hydroxy-2,3,4,5-tetrahydrodipicolinate + NADPH + H+ (R04199, EC 1.17.1.8). Catalysed by 4-hydroxy-tetrahydrodipicolinate reductase: dapB.
5) 2,3,4,5-Tetrahydrodipicolinate => N-Succinyl-2-L-amino-6-oxoheptanedioate. Succinyl-CoA + 2,3,4,5-Tetrahydrodipicolinate + H2O <=> CoA + N-Succinyl-2-L-amino-6-oxoheptanedioate (R04365, EC 2.3.1.117). Catalysed by 2,3,4,5-tetrahydropyridine-2,6-dicarboxylate N-succinyltransferase: dapD (RI845_11990).
6) N-Succinyl-2-L-amino-6-oxoheptanedioate => N-Succinyl-LL-2,6-diaminoheptanedioate. Reaction R04475.
7) N-Succinyl-LL-2,6-diaminoheptanedioate => LL-2,6-Diaminoheptanedioate. N-Succinyl-LL-2,6-diaminoheptanedioate + H2O <=> Succinate + LL-2,6-Diaminoheptanedioate (R02734, EC 3.5.1.18). Catalysed by succinyl-diaminopimelate desuccinylase: dapE (RI845_11555).
8) LL-2,6-Diaminoheptanedioate <=> meso-2,6-Diaminoheptanedioate (R02735, EC 5.1.1.7). Catalysed by diaminopimelate epimerase: dapF (RI845_01890).
9) meso-2,6-Diaminoheptanedioate => L-Lysine. Reaction R00451.

Pentose phosphate pathway, non-oxidative phase, fructose-6P => ribose-5P (module M00007, complete in this genome):
1) D-Fructose 6-phosphate + D-Glyceraldehyde 3-phosphate <=> D-Erythrose 4-phosphate + D-Xylulose 5-phosphate (R01067, EC 2.2.1.1). Catalysed by transketolase: tkt (RI845_06080), tkt (RI845_16320).
2) D-Erythrose 4-phosphate + D-Fructose 6-phosphate <=> Sedoheptulose 7-phosphate + D-Glyceraldehyde 3-phosphate. Sedoheptulose 7-phosphate + D-Glyceraldehyde 3-phosphate <=> D-Erythrose 4-phosphate + D-Fructose 6-phosphate (R08575, EC 2.2.1.2). Catalysed by transaldolase: tal (RI845_14785).
3) Sedoheptulose 7-phosphate + D-Glyceraldehyde 3-phosphate <=> D-Ribose 5-phosphate + D-Xylulose 5-phosphate (R01641, EC 2.2.1.1). Catalysed by transketolase: tkt.
4) D-Xylulose 5-phosphate <=> D-Ribulose 5-phosphate. D-Ribulose 5-phosphate <=> D-Xylulose 5-phosphate (R01529, EC 5.1.3.1). Catalysed by ribulose-phosphate 3-epimerase: rpe (RI845_01695).
5) D-Ribulose 5-phosphate <=> D-Ribose 5-phosphate. D-Ribose 5-phosphate <=> D-Ribulose 5-phosphate (R01056, EC 5.3.1.6). Catalysed by ribose 5-phosphate isomerase A: rpiA (RI845_14585).

Ornithine biosynthesis, glutamate => ornithine (module M00028, complete in this genome):
1) L-Glutamate => N-Acetyl-L-glutamate. Acetyl-CoA + L-Glutamate <=> CoA + N-Acetyl-L-glutamate (R00259, EC 2.3.1.1). Catalysed by argininosuccinate lyase / amino-acid N-acetyltransferase: argH (RI845_01405).
2) N-Acetyl-L-glutamate => N-Acetyl-L-glutamate 5-phosphate. ATP + N-Acetyl-L-glutamate <=> ADP + N-Acetyl-L-glutamate 5-phosphate (R02649, EC 2.7.2.8). Catalysed by acetylglutamate kinase: argB (RI845_01390).
3) N-Acetyl-L-glutamate 5-phosphate => N-Acetyl-L-glutamate 5-semialdehyde. N-Acetyl-L-glutamate 5-semialdehyde + Orthophosphate + NADP+ <=> N-Acetyl-L-glutamate 5-phosphate + NADPH + H+ (R03443, EC 1.2.1.38). Catalysed by N-acetyl-gamma-glutamyl-phosphate reductase: argC (RI845_01385).
4) N-Acetyl-L-glutamate 5-semialdehyde => N-Acetylornithine. Reaction R02283.
5) N-Acetylornithine => L-Ornithine. N-Acetylornithine + H2O <=> Acetate + L-Ornithine (R00669, EC 3.5.1.16). Catalysed by acetylornithine deacetylase: argE (RI845_01380).

Glycolysis, core module involving three-carbon compounds (module M00002, complete in this genome):
1) Glycerone phosphate <=> D-Glyceraldehyde 3-phosphate. D-Glyceraldehyde 3-phosphate <=> Glycerone phosphate (R01015, EC 5.3.1.1). Catalysed by triosephosphate isomerase (TIM): tpiA (RI845_07330).
2) D-Glyceraldehyde 3-phosphate <=> 3-Phospho-D-glyceroyl phosphate. Reaction R01061 or R01063.
3) 3-Phospho-D-glyceroyl phosphate <=> 3-Phospho-D-glycerate. Reaction R01512.
4) 3-Phospho-D-glycerate <=> 2-Phospho-D-glycerate. 2-Phospho-D-glycerate <=> 3-Phospho-D-glycerate (R01518, EC 5.4.2.12). Catalysed by 2,3-bisphosphoglycerate-independent phosphoglycerate mutase: gpmI (RI845_18200).
5) 2-Phospho-D-glycerate <=> Phosphoenolpyruvate. 2-Phospho-D-glycerate <=> Phosphoenolpyruvate + H2O (R00658, EC 4.2.1.11). Catalysed by enolase 1/2/3: eno (RI845_04565).
6) Phosphoenolpyruvate => Pyruvate. ATP + Pyruvate <=> ADP + Phosphoenolpyruvate (R00200, EC 2.7.1.40). Catalysed by pyruvate kinase: pyk (RI845_09670).

Serine biosynthesis, glycerate-3P => serine (module M00020, complete in this genome):
1) 3-Phospho-D-glycerate <=> 3-Phosphonooxypyruvate. 3-Phospho-D-glycerate + NAD+ <=> 3-Phosphonooxypyruvate + NADH + H+ (R01513, EC 1.1.1.95). Catalysed by D-3-phosphoglycerate dehydrogenase / 2-oxoglutarate reductase: serA (RI845_14590).
2) 3-Phosphonooxypyruvate <=> O-Phospho-L-serine. O-Phospho-L-serine + 2-Oxoglutarate <=> 3-Phosphonooxypyruvate + L-Glutamate (R04173, EC 2.6.1.52). Catalysed by phosphoserine aminotransferase: serC (RI845_07670).
3) O-Phospho-L-serine => L-Serine. O-Phospho-L-serine + H2O <=> L-Serine + Orthophosphate (R00582, EC 3.1.3.3). Catalysed by phosphoserine phosphatase: serB (RI845_13775).

Cysteine biosynthesis, serine => cysteine (module M00021, complete in this genome):
1) L-Serine => O-Acetyl-L-serine. L-Serine + Acetyl-CoA <=> O-Acetyl-L-serine + CoA (R00586, EC 2.3.1.30). Catalysed by serine O-acetyltransferase: cysE (RI845_04770).
2) O-Acetyl-L-serine + Hydrogen sulfide => L-Cysteine. O-Acetyl-L-serine + Hydrogen sulfide <=> L-Cysteine + Acetate (R00897, EC 2.5.1.47). Catalysed by cysteine synthase: RI845_01540.

Citrate cycle, first carbon oxidation, oxaloacetate => 2-oxoglutarate (module M00010, complete in this genome):
1) Oxaloacetate + Acetyl-CoA => Citrate. Citrate + CoA <=> Acetyl-CoA + H2O + Oxaloacetate (R00351, EC 2.3.3.5). Catalysed by 2-methylcitrate synthase: prpC (RI845_07845).
2) Citrate => Isocitrate. Citrate <=> cis-Aconitate + H2O (R01325, EC 4.2.1.3). Catalysed by aconitate hydratase 2 / 2-methylisocitrate dehydratase: acnB (RI845_16100). Then: Isocitrate <=> cis-Aconitate + H2O (R01900, EC 4.2.1.3). Catalysed by aconitate hydratase 2 / 2-methylisocitrate dehydratase: acnB. Alternatively: Citrate <=> Isocitrate (R01324, EC 4.2.1.3). Catalysed by aconitate hydratase 2 / 2-methylisocitrate dehydratase: acnB.
3) Isocitrate => 2-Oxoglutarate. Reaction R01899 then R00268 or R00267 or R00709.

Proline biosynthesis, glutamate => proline (module M00015, complete in this genome):
1) L-Glutamate => L-Glutamyl 5-phosphate. ATP + L-Glutamate <=> ADP + L-Glutamyl 5-phosphate (R00239, EC 2.7.2.11). Catalysed by glutamate 5-kinase: proB (RI845_00855).
2) L-Glutamyl 5-phosphate => L-Glutamate 5-semialdehyde. Reaction R03313.
3) L-Glutamate 5-semialdehyde => (S)-1-Pyrroline-5-carboxylate. L-Glutamate 5-semialdehyde <=> (S)-1-Pyrroline-5-carboxylate + H2O (R03314). Non-enzymatic.
4) (S)-1-Pyrroline-5-carboxylate => L-Proline. L-Proline + NADP+ <=> (S)-1-Pyrroline-5-carboxylate + NADPH + H+ (R01251, EC 1.5.1.2). Catalysed by pyrroline-5-carboxylate reductase: proC (RI845_14685).

Methionine biosynthesis, aspartate => homoserine => methionine (module M00017, partly present):
1) L-Aspartate => 4-Phospho-L-aspartate. Reaction R00480 (lysC, thrA, metL), as in step 1 of module M00016.
2) 4-Phospho-L-aspartate => L-Aspartate 4-semialdehyde. Reaction R02291.
3) L-Aspartate 4-semialdehyde => L-Homoserine. L-Homoserine + NAD+ <=> L-Aspartate 4-semialdehyde + NADH + H+ (R01773, EC 1.1.1.3). Catalysed by bifunctional aspartokinase / homoserine dehydrogenase 1: thrA; bifunctional aspartokinase / homoserine dehydrogenase 2: metL. Alternatively: L-Homoserine + NADP+ <=> L-Aspartate 4-semialdehyde + NADPH + H+ (R01775, EC 1.1.1.3). Catalysed by bifunctional aspartokinase / homoserine dehydrogenase 1: thrA; bifunctional aspartokinase / homoserine dehydrogenase 2: metL.
4) L-Homoserine => O-Succinyl-L-homoserine. Succinyl-CoA + L-Homoserine <=> CoA + O-Succinyl-L-homoserine (R01777, EC 2.3.1.46). Catalysed by homoserine O-succinyltransferase/O-acetyltransferase: metA (RI845_04630).
5) O-Succinyl-L-homoserine => L-Cystathionine. O-Succinyl-L-homoserine + L-Cysteine <=> L-Cystathionine + Succinate (R03260, EC 2.5.1.48). Catalysed by cystathionine gamma-synthase: metB (RI845_01215).
6) From the product of step 3: L-Homoserine => O-Phospho-L-homoserine. ATP + L-Homoserine <=> ADP + O-Phospho-L-homoserine (R01771, EC 2.7.1.39). Catalysed by homoserine kinase: thrB (RI845_15205).
7) O-Phospho-L-homoserine => L-Cystathionine. Reaction R13363.
8) L-Cystathionine => L-Homocysteine. L-Cystathionine + H2O <=> L-Homocysteine + Ammonia + Pyruvate (R01286, EC 4.4.1.13). Catalysed by cysteine-S-conjugate beta-lyase: RI845_08850.
9) L-Homocysteine => L-Methionine. 5-Methyltetrahydrofolate + L-Homocysteine <=> Tetrahydrofolate + L-Methionine (R00946, EC 2.1.1.13). Catalysed by 5-methyltetrahydrofolate--homocysteine methyltransferase: metH (RI845_04635).

Tyrosine biosynthesis, chorismate => HPP => tyrosine (module M00025, partly present):
1) Chorismate <=> Prephenate (R01715, EC 5.4.99.5). Catalysed by chorismate mutase / prephenate dehydrogenase: tyrA (RI845_04925).
2) Prephenate => 3-(4-Hydroxyphenyl)pyruvate. Prephenate + NAD+ <=> 3-(4-Hydroxyphenyl)pyruvate + CO2 + NADH + H+ (R01728, EC 1.3.1.12). Catalysed by chorismate mutase / prephenate dehydrogenase: tyrA.
3) 3-(4-Hydroxyphenyl)pyruvate => L-Tyrosine. L-Tyrosine + 2-Oxoglutarate <=> 3-(4-Hydroxyphenyl)pyruvate + L-Glutamate (R00734, EC 2.6.1.9). Catalysed by histidinol-phosphate aminotransferase: hisC.

Isoleucine biosynthesis, pyruvate => 2-oxobutanoate (module M00535, partly present):
1) Pyruvate => (R)-2-Methylmalate. Reaction R07399.
2) (R)-2-Methylmalate => 2-Methylmaleate. (R)-2-Methylmalate <=> 2-Methylmaleate + H2O (R03896, EC 4.2.1.35). Catalysed by 3-isopropylmalate/(R)-2-methylmalate dehydratase large subunit: leuC (RI845_15510); 3-isopropylmalate/(R)-2-methylmalate dehydratase small subunit: leuD (RI845_15515).
3) 2-Methylmaleate => D-erythro-3-Methylmalate. 2-Methylmaleate + H2O <=> D-erythro-3-Methylmalate (R03898, EC 4.2.1.35). Catalysed by 3-isopropylmalate/(R)-2-methylmalate dehydratase large subunit: leuC; 3-isopropylmalate/(R)-2-methylmalate dehydratase small subunit: leuD.
4) D-erythro-3-Methylmalate => 2-Oxobutanoate. 2-Oxobutanoate + CO2 + NADH + H+ <=> D-erythro-3-Methylmalate + NAD+ (R00994, EC 1.1.1.85). Catalysed by 3-isopropylmalate dehydrogenase: leuB (RI845_15505).

Arginine biosynthesis, ornithine => arginine (module M00844, partly present):
1) Carbamoyl phosphate + L-Ornithine => L-Citrulline. Reaction R01398.
2) L-Citrulline + L-Aspartate => N-(L-Arginino)succinate. ATP + L-Citrulline + L-Aspartate <=> AMP + Diphosphate + N-(L-Arginino)succinate (R01954, EC 6.3.4.5). Catalysed by argininosuccinate synthase: RI845_01400.
3) N-(L-Arginino)succinate => L-Arginine + Fumarate. N-(L-Arginino)succinate <=> Fumarate + L-Arginine (R01086, EC 4.3.2.1). Catalysed by argininosuccinate lyase / amino-acid N-acetyltransferase: argH.

Further reactions:
- N-Acetyl-L-citrulline => L-Citrulline. N-Acetyl-L-citrulline + H2O <=> Acetate + L-Citrulline (R09107, EC 3.5.1.16). Catalysed by acetylornithine deacetylase: argE.
- L-Threonine => 2-Oxobutanoate. L-Threonine <=> 2-Oxobutanoate + Ammonia (R00996, EC 4.3.1.19). Catalysed by threonine dehydratase: ilvA (RI845_00895).
- L-Methionine => S-Adenosyl-L-methionine. Orthophosphate + Diphosphate + S-Adenosyl-L-methionine <=> ATP + L-Methionine + H2O (R00177, EC 2.5.1.6). Catalysed by S-adenosylmethionine synthetase: metK (RI845_14640).
- S-Adenosyl-L-homocysteine => S-Ribosyl-L-homocysteine. S-Adenosyl-L-homocysteine + H2O <=> S-Ribosyl-L-homocysteine + Adenine (R00194, EC 3.2.2.9). Catalysed by adenosylhomocysteine nucleosidase: mtnN (RI845_03770).
- Indoleglycerol phosphate => L-Tryptophan. L-Serine + Indoleglycerol phosphate <=> L-Tryptophan + D-Glyceraldehyde 3-phosphate + H2O (R02722, EC 4.2.1.20). Catalysed by tryptophan synthase alpha chain: trpA (RI845_06130).
- O-Phospho-L-homoserine => L-Threonine. O-Phospho-L-homoserine + H2O <=> L-Threonine + Orthophosphate (R01466, EC 4.2.3.1). Catalysed by threonine synthase: thrC (RI845_15200).
- D-Fructose 1,6-bisphosphate <=> D-Glyceraldehyde 3-phosphate. D-Fructose 1,6-bisphosphate <=> Glycerone phosphate + D-Glyceraldehyde 3-phosphate (R01068, EC 4.1.2.13). Catalysed by fructose-bisphosphate aldolase, class II: fba (RI845_06065).
- Phenylpyruvate => L-Phenylalanine. L-Phenylalanine + 2-Oxoglutarate <=> Phenylpyruvate + L-Glutamate (R00694, EC 2.6.1.9). Catalysed by histidinol-phosphate aminotransferase: hisC.
- 3-Methyl-2-oxobutanoic acid => alpha-Isopropylmalate. alpha-Isopropylmalate + CoA <=> Acetyl-CoA + 3-Methyl-2-oxobutanoic acid + H2O (R01213, EC 2.3.3.13). Catalysed by 2-isopropylmalate synthase: leuA (RI845_15500).
- alpha-Isopropylmalate => (2R,3S)-3-Isopropylmalate. (2R,3S)-3-Isopropylmalate <=> alpha-Isopropylmalate (R10170, EC 4.2.1.33). Catalysed by 3-isopropylmalate/(R)-2-methylmalate dehydratase large subunit: leuC; 3-isopropylmalate/(R)-2-methylmalate dehydratase small subunit: leuD.
- (2R,3S)-3-Isopropylmalate => 4-Methyl-2-oxopentanoate. (2R,3S)-3-Isopropylmalate + NAD+ <=> 4-Methyl-2-oxopentanoate + CO2 + NADH + H+ (R10052, EC 1.1.1.85). Catalysed by 3-isopropylmalate dehydrogenase: leuB.
- L-Aspartate => L-Asparagine. ATP + L-Aspartate + L-Glutamine + H2O <=> AMP + Diphosphate + L-Asparagine + L-Glutamate (R00578, EC 6.3.5.4). Catalysed by asparagine synthase (glutamine-hydrolysing): asnB (RI845_11635), asnB (RI845_18285), asnB (RI845_18330).
- L-Glutamine => L-Glutamate. 2 L-Glutamate + NADP+ <=> L-Glutamine + 2-Oxoglutarate + NADPH + H+ (R00114, EC 1.4.1.13). Catalysed by glutamate synthase (NADPH) large chain: gltB (RI845_03815).
- L-Threonine <=> Glycine. L-Threonine <=> Glycine + Acetaldehyde (R00751, EC 4.1.2.48). Catalysed by threonine aldolase: ltaE (RI845_08175).
- Glycine <=> L-Serine. 5,10-Methylenetetrahydrofolate + Glycine + H2O <=> Tetrahydrofolate + L-Serine (R00945, EC 2.1.2.1). Catalysed by glycine hydroxymethyltransferase: glyA (RI845_04810).
- L-Serine => Pyruvate. L-Serine <=> Pyruvate + Ammonia (R00220, EC 4.3.1.19). Catalysed by threonine dehydratase: ilvA.
- (S)-1-Pyrroline-5-carboxylate => L-Proline. L-Proline + NAD+ <=> (S)-1-Pyrroline-5-carboxylate + NADH + H+ (R01248, EC 1.5.1.2). Catalysed by pyrroline-5-carboxylate reductase: proC.
- O-Phospho-L-serine => L-Cysteine. O-Phospho-L-serine + Hydrogen sulfide <=> L-Cysteine + Orthophosphate (R07274, EC 2.5.1.47). Catalysed by cysteine synthase: RI845_01540.
- L-Phenylalanine => L-Tyrosine. Tetrahydrobiopterin + L-Phenylalanine + Oxygen <=> Dihydrobiopterin + L-Tyrosine + H2O (R01795, EC 1.14.16.1). Catalysed by phenylalanine-4-hydroxylase: phhA (RI845_05850).
- L-Histidinol => L-Histidine. L-Histidinol + 2 NAD+ + H2O <=> L-Histidine + 2 NADH + 2 H+ (R01158, EC 1.1.1.23). Catalysed by histidinol dehydrogenase: hisD.
- L-Leucine <=> 4-Methyl-2-oxopentanoate. L-Leucine + 2-Oxoglutarate <=> 4-Methyl-2-oxopentanoate + L-Glutamate (R01090, EC 2.6.1.42). Catalysed by branched-chain amino acid aminotransferase: RI845_17585.

Modules complete in this genome:
- Valine/isoleucine biosynthesis, pyruvate => valine / 2-oxobutanoate => isoleucine (M00019)
- Serine biosynthesis, glycerate-3P => serine (M00020)
- Cysteine biosynthesis, serine => cysteine (M00021)
- Shikimate pathway, phosphoenolpyruvate + erythrose-4P => chorismate (M00022)
- Tryptophan biosynthesis, chorismate => tryptophan (M00023)
- Histidine biosynthesis, PRPP => histidine (M00026)
- Ornithine biosynthesis, glutamate => ornithine (M00028)
- Citrate cycle, first carbon oxidation, oxaloacetate => 2-oxoglutarate (M00010)
- Glycolysis, core module involving three-carbon compounds (M00002)
- Pentose phosphate pathway, non-oxidative phase, fructose-6P => ribose-5P (M00007)
- Proline biosynthesis, glutamate => proline (M00015)
- Lysine biosynthesis, succinyl-DAP pathway, aspartate => lysine (M00016)
- Isoleucine biosynthesis, threonine => 2-oxobutanoate => isoleucine (M00570)
- Leucine biosynthesis, 2-oxoisovalerate => 2-oxoisocaproate (M00432)
